# Degradation of flavonoids - Bifidobacterium adolescentis 22L
KEGG pathway badl00946
Organism: Bifidobacterium adolescentis 22L (Prokaryotes > Bacteria > Actinomycetota > Bifidobacterium)
Projected from a reference pathway through KEGG orthologs, so not all of it need apply to this organism.
Class: Metabolism > Biosynthesis of other secondary metabolites

[Reactions]
Daidzin => Daidzein. Daidzin + H2O <=> Daidzein + beta-D-Glucose (R13051, EC 3.2.1.21). Catalysed by beta-glucosidase: BADO_1340, BADO_1344, BADO_1705, BADO_1725; beta-glucosidase: BADO_0074, BADO_1720.
Genistin => Genistein. Genistin + H2O <=> Genistein + beta-D-Glucose (R13052, EC 3.2.1.21). Catalysed by beta-glucosidase: BADO_1340, BADO_1344, BADO_1705, BADO_1725; beta-glucosidase: BADO_0074, BADO_1720.
Isoquercitrin => Quercetin. Isoquercitrin + H2O <=> Quercetin + beta-D-Glucose (R13065, EC 3.2.1.21). Catalysed by beta-glucosidase: BADO_1340, BADO_1344, BADO_1705, BADO_1725; beta-glucosidase: BADO_0074, BADO_1720.
Naringenin 7-O-beta-D-glucoside => Naringenin. Naringenin 7-O-beta-D-glucoside + H2O <=> Naringenin + beta-D-Glucose (R13081, EC 3.2.1.21). Catalysed by beta-glucosidase: BADO_1340, BADO_1344, BADO_1705, BADO_1725; beta-glucosidase: BADO_0074, BADO_1720.
